# Cardiolipin Biosynthesis CL(18:1(9Z)/18:1(9Z)/20:3(8Z,11Z,14Z)/20:3(8Z,11Z,14Z)) (SMP0084802, PW085820)

Organism: Caenorhabditis elegans
Category: Metabolic

## Reactions
1. NADH + Dihydroxyacetone phosphate + Hydrogen Ion => NAD + Glycerol 3-phosphate; catalysed by Glycerol-3-phosphate dehydrogenase [NAD(+)], cytoplasmic (gpdh-2)
2. Oleoyl-CoA + Glycerol 3-phosphate => Coenzyme A + LPA(18:1(9Z)/0:0); catalysed by Probable glycerol-3-phosphate acyltransferase, mitochondrial (acl-6)
3. LPA(18:1(9Z)/0:0) + Oleoyl-CoA => Coenzyme A + PA(18:1(9Z)/18:1(9Z)); catalysed by Putative 1-acyl-sn-glycerol-3-phosphate acyltransferase acl-1 (acl-1)
4. Transport: PA(18:1(9Z)/18:1(9Z)) [Mitochondrial Outer Membrane] => PA(18:1(9Z)/18:1(9Z)) [Mitochondrial Inner Membrane]
5. Cytidine triphosphate + PA(18:1(9Z)/18:1(9Z)) => CDP-DG(18:1(9Z)/18:1(9Z)) + Pyrophosphate; catalysed by Phosphatidate cytidylyltransferase (cdgs-1); EC 2.7.7.41
6. CDP-DG(18:1(9Z)/18:1(9Z)) + Glycerol 3-phosphate => Cytidine monophosphate + PGP(18:1(9Z)/18:1(9Z)); catalysed by CDP-diacylglycerol--glycerol-3-phosphate 3-phosphatidyltransferase (pgs-1); EC 2.7.8.5
7. Water + PGP(18:1(9Z)/18:1(9Z)) => PG(18:1(9Z)/18:1(9Z)) + Phosphate; catalysed by Uncharacterized protein (F13D11.3)
8. PG(18:1(9Z)/18:1(9Z)) + CDP-DG(20:3(8Z,11Z,14Z)/20:3(8Z,11Z,14Z)) => Cytidine monophosphate + CL(18:1(9Z)/18:1(9Z)/20:3(8Z,11Z,14Z)/20:3(8Z,11Z,14Z)); catalysed by Probable cardiolipin synthase (CMP-forming) (crls-1)

## Linked pathways
Glycolysis via Dihydroxyacetone phosphate

## Proteins
Probable glycerol-3-phosphate dehydrogenase 2 (gpdh-2, P34517); Probable cardiolipin synthase (CMP-forming) (crls-1, O01916); Uncharacterized protein (F13D11.3, Q19388); CDP-diacylglycerol--glycerol-3-phosphate 3-phosphatidyltransferase (pgs-1, Q9BL79); Phosphatidate cytidylyltransferase (cdgs-1, P53439); Putative 1-acyl-sn-glycerol-3-phosphate acyltransferase acl-1 (acl-1, Q93841); Probable glycerol-3-phosphate acyltransferase, mitochondrial (acl-6, Q22949)

## Metabolites
CDP-DG(18:1(9Z)/18:1(9Z)); CDP-DG(20:3(8Z,11Z,14Z)/20:3(8Z,11Z,14Z)); CL(18:1(9Z)/18:1(9Z)/20:3(8Z,11Z,14Z)/20:3(8Z,11Z,14Z)); Coenzyme A; Cytidine monophosphate; Cytidine triphosphate; Dihydroxyacetone phosphate; Glycerol 3-phosphate; Hydrogen Ion; LPA(18:1(9Z)/0:0); NAD; NADH; Oleoyl-CoA; PA(18:1(9Z)/18:1(9Z)); PG(18:1(9Z)/18:1(9Z)); PGP(18:1(9Z)/18:1(9Z)); Phosphate; Pyrophosphate; Water

## Summary
Cardiolipin (CL) is an important component of the inner mitochondrial membrane where it constitutes about 20% of the total lipid composition. It is essential for the optimal function of numerous enzymes that are involved in mitochondrial energy metabolism (Wikipedia). Cardiolipin biosynthesis occurs mainly in the mitochondria, but there also exists an alternative synthesis route for CDP-diacylglycerol that takes place in the endoplasmic reticulum. This second route may supplement this pathway. All membrane-localized enzymes are coloured dark green in the image. First, dihydroxyacetone phosphate (or glycerone phosphate) from glycolysis is used by the cytosolic enzyme glycerol-3-phosphate dehydrogenase [NAD(+)] to synthesize sn-glycerol 3-phosphate. Second, the mitochondrial outer membrane enzyme glycerol-3-phosphate acyltransferase esterifies an acyl-group to the sn-1 position of sn-glycerol 3-phosphate to form 1-acyl-sn-glycerol 3-phosphate (lysophosphatidic acid or LPA). Third, the enzyme 1-acyl-sn-glycerol-3-phosphate acyltransferase converts LPA into phosphatidic acid (PA or 1,2-diacyl-sn-glycerol 3-phosphate) by esterifying an acyl-group to the sn-2 position of the glycerol backbone. PA is then transferred to the inner mitochondrial membrane to continue cardiolipin synthesis. Fourth, magnesium-dependent phosphatidate cytidylyltransferase catalyzes the conversion of PA into CDP-diacylglycerol. Fifth, CDP-diacylglycerol--glycerol-3-phosphate 3-phosphatidyltransferase synthesizes phosphatidylglycerophosphate (PGP). Sixth, phosphatidylglycerophosphatase and protein-tyrosine phosphatase dephosphorylates PGP to form phosphatidylglycerol (PG). Last, cardiolipin synthase catalyzes the synthesis of cardiolipin by transferring a phosphatidyl group from a second CDP-diacylglycerol to PG.